Pentose phosphate pathway in Brachyspira pilosicoli WesB
Subsystem of Path2Models BMID000000142505, a genome-scale metabolic model of Brachyspira pilosicoli WesB. It holds 19 reactions and 22 genes.
The model assigns no subsystems; reactions are grouped by the KEGG pathway of their KEGG reaction, so a group may be only a fragment of its pathway. Arrows are two-way because the pipeline did not curate directions.

1. D-fructose-1,6-bisphosphate D-glyceraldehyde-3-phosphate-lyase (glycerone-phosphate-forming) (MNXR2184_i), EC 4.1.2.13
   D-fructofuranose 1,6-bisphosphate(4-) <=> D-glyceraldehyde 3-phosphate + glycerone phosphate  (intracellular)
   Genes: WESB_0440 or WESB_2315 or WESB_2426
   KEGG R01068, R01070

2. 2-dehydro-3-deoxy-D-gluconate-6-phosphate D-glyceraldehyde-3-phosphate-lyase (MNXR1488_i), EC 4.1.2.-, 4.1.2.14
   pyruvate + D-glyceraldehyde 3-phosphate <=> 2-dehydro-3-deoxy-6-phosphonato-D-gluconate(3-)  (intracellular)
   Genes: WESB_1773
   KEGG R05605

3. ATP:2-dehydro-3-deoxy-D-gluconate 6-phosphotransferase (MNXR1485_i), EC 2.7.1.45
   H(+) + 2-dehydro-3-deoxy-6-phosphonato-D-gluconate(3-) + ADP <=> ATP + 2-dehydro-3-deoxy-D-gluconate  (intracellular)
   Genes: WESB_1781
   KEGG R01541

4. 2-deoxy-D-ribose-5-phosphate acetaldehyde-lyase (D-glyceraldehyde-3-phosphate-forming) (MNXR1794_i), EC 4.1.2.4
   D-glyceraldehyde 3-phosphate + acetaldehyde <=> 2-deoxy-D-ribofuranose 5-phosphate(2-)  (intracellular)
   Genes: WESB_0645 or WESB_2184 or WESB_2191
   KEGG R01066

5. R02750 (MNXR34453_i), EC 2.7.1.15
   H(+) + 2-deoxy-D-ribofuranose 5-phosphate(2-) + ADP <=> ATP + Deoxyribose  (intracellular)
   Genes: WESB_0261 or WESB_0406 or WESB_2185
   KEGG R02750

6. 2-deoxy-D-ribose 1-phosphate 1,5-phosphomutase (MNXR4396_i), EC 5.4.2.7
   2-deoxy-alpha-D-ribose 1-phosphate(2-) <=> 2-deoxy-D-ribofuranose 5-phosphate(2-)  (intracellular)
   Genes: WESB_0539
   KEGG R02749

7. Sedoheptulose-7-phosphate:D-glyceraldehyde-3-phosphate glycolaldehyde transferase (MNXR56324_i), EC 2.2.1.1
   sedoheptulose 7-phosphate(2-) + D-glyceraldehyde 3-phosphate <=> D-xylulose 5-phosphate(2-) + D-ribose 5-phosphate  (intracellular)
   Genes: WESB_2435 or WESB_2436
   KEGG R01641

8. ATP:D-ribose-5-phosphate diphosphotransferase (MNXR55861_i), EC 2.7.6.1
   H(+) + AMP + 5-phosphoribosyl diphosphate <=> ATP + D-ribose 5-phosphate  (intracellular)
   Genes: WESB_0813
   KEGG R01049

9. D-Ribose 1,5-phosphomutase (MNXR55844_i), EC 5.4.2.2, 5.4.2.7
   alpha-D-ribose 1-phosphate(2-) <=> D-ribose 5-phosphate  (intracellular)
   Genes: WESB_0539 or WESB_2585
   KEGG R01057

10. ATP:D-ribose 5-phosphotransferase (MNXR57089_i), EC 2.7.1.15
   H(+) + ADP + D-ribose 5-phosphate <=> ATP + beta-D-ribose  (intracellular)
   Genes: WESB_0261 or WESB_0406 or WESB_2185
   KEGG R01051

11. D-ribose-5-phosphate aldose-ketose-isomerase (MNXR55894_i), EC 5.3.1.20, 5.3.1.6
   D-ribulose 5-phosphate(2-) <=> D-ribose 5-phosphate  (intracellular)
   Genes: WESB_1176
   KEGG R01056

12. D-Ribulose-5-phosphate 3-epimerase (MNXR4653_i), EC 5.1.3.1
   D-xylulose 5-phosphate(2-) <=> D-ribulose 5-phosphate(2-)  (intracellular)
   Genes: WESB_1035
   KEGG R01529

13. D-Fructose 6-phosphate:D-glyceraldehyde-3-phosphate glycolaldehyde transferase (MNXR35646_i), EC 2.2.1.1
   D-xylulose 5-phosphate(2-) + D-erythrose 4-phosphate(2-) <=> D-glyceraldehyde 3-phosphate + beta-D-fructofuranose 6-phosphate(2-)  (intracellular)
   Genes: WESB_2435 or WESB_2436
   KEGG R01067, R01830

14. sedoheptulose-7-phosphate:D-glyceraldehyde-3-phosphate glyceronetransferase (MNXR35645_i), EC 2.2.1.2
   D-erythrose 4-phosphate(2-) + beta-D-fructofuranose 6-phosphate(2-) <=> sedoheptulose 7-phosphate(2-) + D-glyceraldehyde 3-phosphate  (intracellular)
   Genes: WESB_2444
   KEGG R01827, R08575

15. ATP:D-fructose-6-phosphate 1-phosphotransferase (MNXR39694_i), EC 2.7.1.11
   H(+) + D-fructofuranose 1,6-bisphosphate(4-) + ADP <=> ATP + beta-D-fructofuranose 6-phosphate(2-)  (intracellular)
   Genes: WESB_2220 or WESB_0287
   KEGG R00756, R04779

16. D-Fructose-1,6-bisphosphate 1-phosphohydrolase (MNXR39683_i), EC 3.1.3.11
   H2O + D-fructofuranose 1,6-bisphosphate(4-) <=> beta-D-fructofuranose 6-phosphate(2-) + phosphate  (intracellular)
   Genes: WESB_0287 or WESB_2220
   KEGG R00762, R04780

17. alpha-D-Glucose 6-phosphate ketol-isomerase (MNXR35757_i), EC 5.3.1.9
   beta-D-fructofuranose 6-phosphate(2-) <=> alpha-D-glucose 6-phosphate(2-)  (intracellular)
   Genes: WESB_0889
   KEGG R02740

18. alpha-D-Glucose 6-phosphate ketol-isomerase (MNXR6501_i), EC 5.1.3.15, 5.3.1.9
   alpha-D-glucose 6-phosphate(2-) <=> beta-D-glucose 6-phosphate(2-)  (intracellular)
   Genes: WESB_0889
   KEGG R02739

19. ADP:D-fructose-6-phosphate 1-phosphotransferase (MNXR39702_i), EC 2.7.1.146
   H(+) + AMP + D-fructofuranose 1,6-bisphosphate(4-) <=> ADP + beta-D-fructofuranose 6-phosphate(2-)  (intracellular)
   Genes: WESB_0287 or WESB_2220
   KEGG R05805, R09084

Genes: WESB_0440, WESB_2315, WESB_2426, WESB_2220, WESB_0287, WESB_0889, WESB_1773, WESB_0261, WESB_0406, WESB_2185, WESB_0539, WESB_0645, WESB_2184, WESB_2191, WESB_0813, WESB_2585, WESB_2435, WESB_2436, WESB_1176, WESB_1035, WESB_1781, WESB_2444